Streptomyces venezuelae (jmcamza/biotech-strains-gems): Glucan Metabolism
Organism: Streptomyces venezuelae
5 reactions and 4 genes.
The model file names no subsystems; reactions are grouped by the subsystem or pathway that their identifiers have in BiGG, VMH, KEGG or MetaCyc, so a group may be only a fragment of its pathway.

1. Glucan hydrolysis by beta-1,4- and beta-1,3 glucosidase
   3 H2O + Beta-1,3/1,4-glucan (Barley, n=4, Glc beta1->3,4 Glc) -> 4 D-Glucose  (cytosol)
   Genes: WP_055639397.1 or WP_055643738.1 or WP_055645252.1

2. Glucan hydrolysis by beta-1,4- and beta-1,3 glucosidase
   5 H2O + Beta-1,3/1,4-glucan (Barley, n=6, Glc beta1->3,4 Glc) -> 6 D-Glucose  (cytosol)
   Genes: WP_055639397.1 or WP_055643738.1 or WP_055645252.1

3. Glucan hydrolysis by beta-1,4- and beta-1,3 glucosidase
   249 H2O + Beta-1,3/1,4-glucan (Barley, n=1500, Glc beta1->3,4 Glc) -> 250 Beta-1,3/1,4-glucan (Barley, n=6, Glc beta1->3,4 Glc)  (extracellular space)
   Genes: WP_055643325.1

4. Glucan hydrolysis by beta-1,4- and beta-1,3 glucosidase
   309 H2O + Beta-1,3/1,4-glucan (Barley, n=1500, Glc beta1->3,4 Glc) -> 180 Beta-1,3/1,4-glucan (Barley, n=4, Glc beta1->3,4 Glc) + 130 Beta-1,3/1,4-glucan (Barley, n=6, Glc beta1->3,4 Glc)  (extracellular space)
   Genes: WP_055643325.1

5. Glucan hydrolysis by beta-1,4- and beta-1,3 glucosidase
   374 H2O + Beta-1,3/1,4-glucan (Barley, n=1500, Glc beta1->3,4 Glc) -> 375 Beta-1,3/1,4-glucan (Barley, n=4, Glc beta1->3,4 Glc)  (extracellular space)
   Genes: WP_055643325.1

Genes: WP_055639397.1, WP_055643738.1, WP_055645252.1, WP_055643325.1